One subsystem of Path2Models BMID000000142740, a genome-scale metabolic model of Bacillus thuringiensis serovar thuringiensis str. IS5056: 6 reactions and 11 genes.
The model assigns no subsystems; reactions are grouped by the KEGG pathway of their KEGG reaction, so a group may be only a fragment of its pathway. Arrows are two-way because the pipeline did not curate directions.

1. R03898, EC 4.2.1.35
   H2O + citraconate(2-) <=> D-erythro-3-methylmalate(2-)  (intracellular)
   Genes: H175_ch1348 or H175_ch1349
   KEGG R03898

2. (2R,3S)-3-methylmalate:NAD+ oxidoreductase, EC 1.1.1.85, 1.1.1.n5
   NADH(2-) + CO(2) + 2-oxobutanoate <=> D-erythro-3-methylmalate(2-) + NAD(+)  (intracellular)
   Genes: H175_ch1347
   KEGG R00994

3. (R)-2-Methylmalate hydro-lyase, EC 4.2.1.35
   H2O + citraconate(2-) <=> D-citramalate(2-)  (intracellular)
   Genes: H175_ch1348 or H175_ch1349
   KEGG R03896

4. pyruvate:pyruvate acetaldehydetransferase (decarboxylating), EC 2.2.1.6, 4.1.3.18
   H(+) + 2 pyruvate <=> CO(2) + 2-acetyllactate  (intracellular)
   Genes: H175_ch0846 or H175_ch1343 or H175_ch1344 or H175_ch1737 or H175_ch1738
   KEGG R00006, R00226

5. 2-Acetolactate carboxy-lyase, EC 4.1.1.5
   H(+) + 2-acetyllactate <=> CO(2) + (R)-acetoin  (intracellular)
   Genes: H175_ch0847
   KEGG R02947, R02948

6. Itaconate:CoA ligase (ADP-forming), EC 6.2.1.5
   CoA + itaconate(2-) + ATP <=> itaconyl-CoA(5-) + ADP + phosphate  (intracellular)
   Genes: H175_ch3895 or H175_ch3896
   KEGG R02404

Genes: H175_ch1348, H175_ch1349, H175_ch1347, H175_ch0846, H175_ch1343, H175_ch1344, H175_ch1737, H175_ch1738, H175_ch0847, H175_ch3895, H175_ch3896

Subsystem: C5-Branched dibasic acid metabolism